Peptidoglycan biosynthesis in Shewanella baltica
Subsystem of Shewanella_baltica_S30_bc25__testmultiplegenomes_RAST_fbamodel_SEED_model (TheMEMOLab/SalmonMicrobialGenomeAtlas_SMGA), a genome-scale metabolic model of Shewanella baltica. It holds 7 reactions and 6 genes.
The model file names no subsystems; reactions are grouped by the subsystem or pathway that their identifiers have in BiGG, VMH, KEGG or MetaCyc, so a group may be only a fragment of its pathway.

1. UDP-N-acetylmuramoyl-L-alanyl-D-glutamyl-L-lysine:alanyl-D-alanine (rxn03141_c0), EC 6.3.2.10
   ATP + Ala-Ala + UDP-N-acetylmuramoyl-L-alanyl-gamma-D-glutamyl-L-lysine => ADP + Phosphate + H+ + UDPMurAc(oyl-L-Ala-D-gamma-Glu-L-Lys-D-Ala-D-Ala)  (cytosol_0)
   Genes: Shewanella_baltica_S30_bc25__testmultiplegenomes.RAST.CDS.4176

2. UDPMurAcoyl L Ala D gamma Glu L Lys D Ala D Ala undecaprenyl phosphate phospho N acetylmuramoyl pentapeptide transferase (rxn03903_c0), EC 2.7.8.13
   Undecaprenylphosphate + UDPMurAc(oyl-L-Ala-D-gamma-Glu-L-Lys-D-Ala-D-Ala) <=> UMP + MurAc(oyl-L-Ala-D-gamma-Glu-L-Lys-D-Ala-D-Ala)-diphospho- undecaprenol  (cytosol_0)
   Genes: Shewanella_baltica_S30_bc25__testmultiplegenomes.RAST.CDS.4175

3. UDP N acetylmuramoyl L alanyl gamma D glutamyl meso 2 6 diaminopimeloyl D alanyl D alanine undecaprenyl phosphate phospho N acetylmuramoyl pentapeptide transferase (rxn03904_c0), EC 2.7.8.13
   Undecaprenylphosphate + UDP-N-acetylmuramoyl-L-alanyl-D-glutamyl-6-carboxy-L-lysyl-D-alanyl- D-alanine <=> UMP + Undecaprenyl-diphospho-N-acetylmuramoyl-L-alanyl-D-glutamyl-meso-2-6-diaminopimeloyl-D-alanyl-D-alanine  (cytosol_0)
   Genes: Shewanella_baltica_S30_bc25__testmultiplegenomes.RAST.CDS.4175

4. UDP N acetyl D glucosamine undecaprenyl diphospho N acetylmuramoyl L alanyl gamma D glutamyl meso 2 6 diaminopimeloyl D alanyl D alanine 4 beta N acetylglucosaminlytransferase (rxn03408_c0), EC 2.4.1.227
   UDP-N-acetylglucosamine + Undecaprenyl-diphospho-N-acetylmuramoyl-L-alanyl-D-glutamyl-meso-2-6-diaminopimeloyl-D-alanyl-D-alanine <=> UDP + Undecaprenyl-diphospho-N-acetylmuramoyl--N-acetylglucosamine-L-ala-D-glu-meso-2-6-diaminopimeloyl-D-ala-D-ala  (cytosol_0)
   Genes: Shewanella_baltica_S30_bc25__testmultiplegenomes.RAST.CDS.4172

5. UDP N acetyl D glucosamine N acetyl alpha D muramyloyl L Ala gamma D Glu L Lys D Ala D Ala diphosphoundecaprenol 4 beta N acetylglucosaminlytransferase (rxn03933_c0), EC 2.4.1.227
   UDP-N-acetylglucosamine + MurAc(oyl-L-Ala-D-gamma-Glu-L-Lys-D-Ala-D-Ala)-diphospho- undecaprenol <=> UDP + Undecaprenyl-diphospho-N-acetylmuramoyl-(N-acetylglucosamine)-L-alanyl-gamma-D-glutamyl-L-lysyl-D-alanyl-D-alanine  (cytosol_0)
   Genes: Shewanella_baltica_S30_bc25__testmultiplegenomes.RAST.CDS.4172

6. Undecaprenyl diphospho N acetylmuramoyl N acetylglucosamine L alanyl gamma D glutamyl L lysyl D alanyl D alanine ammonia ligase ADP forming (rxn03407_c0), EC 6.3.5.-
   ATP + NH3 + Undecaprenyl-diphospho-N-acetylmuramoyl-(N-acetylglucosamine)-L-alanyl-gamma-D-glutamyl-L-lysyl-D-alanyl-D-alanine => ADP + Phosphate + H+ + Undecaprenyl-diphospho-N-acetylmuramoyl-(N-acetylglucosamine)-L-alanyl-D-isoglutaminyl-L-lysyl-D-alanyl-D-alanine  (cytosol_0)
   Genes: Shewanella_baltica_S30_bc25__testmultiplegenomes.RAST.CDS.2143 or Shewanella_baltica_S30_bc25__testmultiplegenomes.RAST.CDS.4280

7. Undecaprenyl-diphosphate phosphohydrolase (rxn03901_c0), EC 3.6.1.27
   H2O + Bactoprenyl diphosphate => Phosphate + 2 H+ + Undecaprenylphosphate  (cytosol_0)
   Genes: Shewanella_baltica_S30_bc25__testmultiplegenomes.RAST.CDS.3354